Pathway: Metabolic pathways - Fervidibacillus albus (part 2 of 4)
KEGG pathway faf01100
Organism: Fervidibacillus albus (Prokaryotes > Bacteria > Bacilli > Fervidibacillus)
Projected from a reference pathway through KEGG orthologs, so not all of it need apply to this organism.
Only part of this genome's gene assignments is listed here.

Galactose degradation, Leloir pathway, galactose => alpha-D-glucose-1P (module M00632, complete in this genome)
2) alpha-D-Galactose <=> alpha-D-Galactose 1-phosphate. ATP + alpha-D-Galactose <=> ADP + alpha-D-Galactose 1-phosphate (R01092, EC 2.7.1.6). Catalysed by galactokinase: OE104_11960.
3) alpha-D-Galactose 1-phosphate + UDP-glucose <=> UDP-alpha-D-galactose + D-Glucose 1-phosphate. UDP-glucose + alpha-D-Galactose 1-phosphate <=> D-Glucose 1-phosphate + UDP-alpha-D-galactose (R00955, EC 2.7.7.12). Catalysed by UDPglucose--hexose-1-phosphate uridylyltransferase: galT (OE104_11950).
4) UDP-alpha-D-galactose <=> UDP-glucose. UDP-glucose <=> UDP-alpha-D-galactose (R00291, EC 5.1.3.2). Catalysed by UDP-glucose 4-epimerase: galE (OE104_11955).

Fatty acid biosynthesis, initiation (module M00082, complete in this genome)
1) Acetyl-CoA <=> Malonyl-CoA. ATP + Acetyl-CoA + HCO3- <=> ADP + Orthophosphate + Malonyl-CoA (R00742, EC 6.4.1.2). Catalysed by acetyl-CoA carboxylase, biotin carboxylase subunit: accC (OE104_03765); acetyl-CoA carboxylase carboxyl transferase subunit alpha: accA (OE104_02140); acetyl-CoA carboxylase carboxyl transferase subunit beta: accD (OE104_02135); acetyl-CoA carboxylase biotin carboxyl carrier protein: accB (OE104_03760).
2) Malonyl-CoA <=> Malonyl-[acyl-carrier protein]. Malonyl-CoA + Acyl-carrier protein <=> CoA + Malonyl-[acyl-carrier protein] (R01626, EC 2.3.1.39). Catalysed by [acyl-carrier-protein] S-malonyltransferase: fabD (OE104_04985).
3) From the substrate of step 1: Acetyl-CoA <=> Acetyl-[acyl-carrier protein]. Reaction R01624.
4) Acetyl-[acyl-carrier protein] + Malonyl-[acyl-carrier protein] <=> Acetoacetyl-[acp]. Reaction R04355 (fabF), as in step 1 of module M00083.
- Alternative to steps 3-4: Acetyl-CoA + Malonyl-[acyl-carrier protein] <=> Acetoacetyl-[acp]. Acetyl-CoA + Malonyl-[acyl-carrier protein] <=> Acetoacetyl-[acp] + CoA + CO2 (R10707, EC 2.3.1.180). Catalysed by 3-oxoacyl-[acyl-carrier-protein] synthase III: OE104_08375.

Adenine ribonucleotide biosynthesis, IMP => ADP,ATP (module M00049, complete in this genome)
1) IMP <=> N6-(1,2-Dicarboxyethyl)-AMP. Reaction R01135.
2) N6-(1,2-Dicarboxyethyl)-AMP <=> AMP. N6-(1,2-Dicarboxyethyl)-AMP <=> Fumarate + AMP (R01083, EC 4.3.2.2). Catalysed by adenylosuccinate lyase: purB (OE104_11550).
3) AMP <=> ADP. ATP + AMP <=> 2 ADP (R00127, EC 2.7.4.3). Catalysed by adenylate kinase: OE104_12785.
4) ADP <=> ATP. ATP + NDP <=> ADP + Nucleoside triphosphate (R00331, EC 2.7.4.6). Catalysed by nucleoside-diphosphate kinase: ndk.

Pyruvate oxidation, pyruvate => acetyl-CoA (module M00307, complete in this genome)
1) Pyruvate + Thiamin diphosphate => 2-(alpha-Hydroxyethyl)thiamine diphosphate. Pyruvate + Thiamin diphosphate <=> 2-(alpha-Hydroxyethyl)thiamine diphosphate + CO2 (R00014, EC 1.2.4.1). Catalysed by pyruvate dehydrogenase E1 component subunit alpha: pdhA (OE104_07350); pyruvate dehydrogenase E1 component subunit beta: OE104_07345.
2) 2-(alpha-Hydroxyethyl)thiamine diphosphate + Enzyme N6-(lipoyl)lysine <=> [Dihydrolipoyllysine-residue acetyltransferase] S-acetyldihydrolipoyllysine + Thiamin diphosphate (R03270, EC 1.2.4.1). Catalysed by pyruvate dehydrogenase E1 component subunit alpha: pdhA; pyruvate dehydrogenase E1 component subunit beta: OE104_07345.
3) [Dihydrolipoyllysine-residue acetyltransferase] S-acetyldihydrolipoyllysine => Acetyl-CoA + Enzyme N6-(dihydrolipoyl)lysine. Acetyl-CoA + Enzyme N6-(dihydrolipoyl)lysine <=> CoA + [Dihydrolipoyllysine-residue acetyltransferase] S-acetyldihydrolipoyllysine (R02569, EC 2.3.1.12). Catalysed by pyruvate dehydrogenase E2 component (dihydrolipoyllysine-residue acetyltransferase): OE104_07340.
- Alternative to steps 1-3: Pyruvate <=> Acetyl-CoA. Pyruvate + CoA + NAD+ <=> Acetyl-CoA + CO2 + NADH + H+ (R00209, EC 1.2.1.104). Catalysed by pyruvate dehydrogenase E1 component subunit alpha: pdhA; pyruvate dehydrogenase E1 component subunit beta: OE104_07345; dihydrolipoyl dehydrogenase: lpdA; pyruvate dehydrogenase E2 component (dihydrolipoyllysine-residue acetyltransferase): OE104_07340. Alternatively: 2 Reduced ferredoxin + Acetyl-CoA + CO2 + 2 H+ <=> 2 Oxidized ferredoxin + Pyruvate + CoA (R01196, EC 1.2.7.1). Catalysed by pyruvate ferredoxin oxidoreductase gamma subunit: OE104_05580.
4) Enzyme N6-(dihydrolipoyl)lysine <=> Enzyme N6-(lipoyl)lysine. Reaction R07618 (lpdA), as in step 6 of module M00009.

Glycogen biosynthesis, glucose-1P => glycogen/starch (module M00854, complete in this genome)
1) D-Glucose 1-phosphate <=> UDP-glucose. UTP + D-Glucose 1-phosphate <=> Diphosphate + UDP-glucose (R00289, EC 2.7.7.9). Catalysed by UTP--glucose-1-phosphate uridylyltransferase: galU (OE104_14525).
2) UDP-glucose <=> Amylose. Reaction R00292.
3) From the substrate of step 1: D-Glucose 1-phosphate <=> ADP-glucose. ATP + D-Glucose 1-phosphate <=> Diphosphate + ADP-glucose (R00948, EC 2.7.7.27). Catalysed by glucose-1-phosphate adenylyltransferase: glgD (OE104_07720).
4) ADP-glucose <=> Amylose. Reaction R02421.
5) Amylose <=> Starch (R02110, EC 2.4.1.18). Catalysed by 1,4-alpha-glucan branching enzyme: glgB (OE104_07730).

Cysteine biosynthesis, serine => cysteine (module M00021, complete in this genome)
1) L-Serine <=> O-Acetyl-L-serine. L-Serine + Acetyl-CoA <=> O-Acetyl-L-serine + CoA (R00586, EC 2.3.1.30). Catalysed by serine O-acetyltransferase: cysE (OE104_12995).
2) O-Acetyl-L-serine + Hydrogen sulfide <=> L-Cysteine. O-Acetyl-L-serine + Hydrogen sulfide <=> L-Cysteine + Acetate (R00897, EC 2.5.1.47). Catalysed by cysteine synthase: cysK (OE104_13150).

Phosphate acetyltransferase-acetate kinase pathway, acetyl-CoA => acetate (module M00579, complete in this genome)
1) Acetyl-CoA <=> Acetyl phosphate. Acetyl-CoA + Orthophosphate <=> CoA + Acetyl phosphate (R00230, EC 2.3.1.8). Catalysed by phosphate acetyltransferase: pta (OE104_14030).
2) Acetyl phosphate <=> Acetate. ATP + Acetate <=> ADP + Acetyl phosphate (R00315, EC 2.7.2.1). Catalysed by acetate kinase: OE104_02065.

beta-Oxidation (module M00087, partly present)
1) Palmitoyl-CoA <=> trans-Hexadec-2-enoyl-CoA. Reaction R01279.
2) trans-Hexadec-2-enoyl-CoA <=> (S)-3-Hydroxyhexadecanoyl-CoA. (S)-3-Hydroxyhexadecanoyl-CoA <=> trans-Hexadec-2-enoyl-CoA + H2O (R04738, EC 4.2.1.17). Catalysed by enoyl-CoA hydratase: OE104_01055.
3) (S)-3-Hydroxyhexadecanoyl-CoA <=> 3-Oxopalmitoyl-CoA. (S)-3-Hydroxyhexadecanoyl-CoA + NAD+ <=> 3-Oxopalmitoyl-CoA + NADH + H+ (R04737, EC 1.1.1.35). Catalysed by 3-hydroxyacyl-CoA dehydrogenase: OE104_00680.
4) 3-Oxopalmitoyl-CoA <=> Tetradecanoyl-CoA + Acetyl-CoA. Tetradecanoyl-CoA + Acetyl-CoA <=> CoA + 3-Oxopalmitoyl-CoA (R03991, EC 2.3.1.16). Catalysed by acetyl-CoA acyltransferase: OE104_00685.
5) Tetradecanoyl-CoA <=> trans-Tetradec-2-enoyl-CoA. Reaction R03990.
6) trans-Tetradec-2-enoyl-CoA <=> (S)-3-Hydroxytetradecanoyl-CoA. (S)-3-Hydroxytetradecanoyl-CoA <=> trans-Tetradec-2-enoyl-CoA + H2O (R04740, EC 4.2.1.17). Catalysed by enoyl-CoA hydratase: OE104_01055.
7) (S)-3-Hydroxytetradecanoyl-CoA <=> 3-Oxotetradecanoyl-CoA. (S)-3-Hydroxytetradecanoyl-CoA + NAD+ <=> 3-Oxotetradecanoyl-CoA + NADH (R04739, EC 1.1.1.35). Catalysed by 3-hydroxyacyl-CoA dehydrogenase: OE104_00680.
8) 3-Oxotetradecanoyl-CoA <=> Lauroyl-CoA + Acetyl-CoA. Lauroyl-CoA + Acetyl-CoA <=> CoA + 3-Oxotetradecanoyl-CoA (R03858, EC 2.3.1.16). Catalysed by acetyl-CoA acyltransferase: OE104_00685.
9) Lauroyl-CoA <=> 2-trans-Dodecenoyl-CoA. Reaction R03857.
10) 2-trans-Dodecenoyl-CoA <=> (S)-3-Hydroxydodecanoyl-CoA. (S)-3-Hydroxydodecanoyl-CoA <=> 2-trans-Dodecenoyl-CoA + H2O (R04170, EC 4.2.1.17). Catalysed by enoyl-CoA hydratase: OE104_01055.
11) (S)-3-Hydroxydodecanoyl-CoA <=> 3-Oxododecanoyl-CoA. (S)-3-Hydroxydodecanoyl-CoA + NAD+ <=> 3-Oxododecanoyl-CoA + NADH + H+ (R04741, EC 1.1.1.35). Catalysed by 3-hydroxyacyl-CoA dehydrogenase: OE104_00680.
12) 3-Oxododecanoyl-CoA <=> Decanoyl-CoA + Acetyl-CoA. Decanoyl-CoA + Acetyl-CoA <=> CoA + 3-Oxododecanoyl-CoA (R04742, EC 2.3.1.16). Catalysed by acetyl-CoA acyltransferase: OE104_00685.
13) Decanoyl-CoA <=> trans-Dec-2-enoyl-CoA. Reaction R04754.
14) trans-Dec-2-enoyl-CoA <=> (S)-Hydroxydecanoyl-CoA. (S)-Hydroxydecanoyl-CoA <=> trans-Dec-2-enoyl-CoA + H2O (R04744, EC 4.2.1.17). Catalysed by enoyl-CoA hydratase: OE104_01055.
15) (S)-Hydroxydecanoyl-CoA <=> 3-Oxodecanoyl-CoA. (S)-Hydroxydecanoyl-CoA + NAD+ <=> 3-Oxodecanoyl-CoA + NADH + H+ (R04743, EC 1.1.1.35). Catalysed by 3-hydroxyacyl-CoA dehydrogenase: OE104_00680.
16) 3-Oxodecanoyl-CoA <=> Octanoyl-CoA + Acetyl-CoA. Octanoyl-CoA + Acetyl-CoA <=> CoA + 3-Oxodecanoyl-CoA (R03778, EC 2.3.1.16). Catalysed by acetyl-CoA acyltransferase: OE104_00685.
17) Octanoyl-CoA <=> trans-Oct-2-enoyl-CoA. Reaction R03777.
18) trans-Oct-2-enoyl-CoA <=> (S)-3-Hydroxyoctanoyl-CoA. (S)-3-Hydroxyoctanoyl-CoA <=> trans-Oct-2-enoyl-CoA + H2O (R04746, EC 4.2.1.17). Catalysed by enoyl-CoA hydratase: OE104_01055.
19) (S)-3-Hydroxyoctanoyl-CoA <=> 3-Oxooctanoyl-CoA. (S)-3-Hydroxyoctanoyl-CoA + NAD+ <=> 3-Oxooctanoyl-CoA + NADH + H+ (R04745, EC 1.1.1.35). Catalysed by 3-hydroxyacyl-CoA dehydrogenase: OE104_00680.
20) 3-Oxooctanoyl-CoA <=> Hexanoyl-CoA + Acetyl-CoA. Hexanoyl-CoA + Acetyl-CoA <=> CoA + 3-Oxooctanoyl-CoA (R04747, EC 2.3.1.16). Catalysed by acetyl-CoA acyltransferase: OE104_00685.
21) Hexanoyl-CoA <=> trans-Hex-2-enoyl-CoA. Hexanoyl-CoA + FAD <=> trans-Hex-2-enoyl-CoA + FADH2 (R04751, EC 1.3.8.1). Catalysed by butyryl-CoA dehydrogenase: OE104_14110.
22) trans-Hex-2-enoyl-CoA <=> (S)-Hydroxyhexanoyl-CoA. (S)-Hydroxyhexanoyl-CoA <=> trans-Hex-2-enoyl-CoA + H2O (R04749, EC 4.2.1.17). Catalysed by enoyl-CoA hydratase: OE104_01055.
23) (S)-Hydroxyhexanoyl-CoA <=> 3-Oxohexanoyl-CoA. (S)-Hydroxyhexanoyl-CoA + NAD+ <=> 3-Oxohexanoyl-CoA + NADH + H+ (R04748, EC 1.1.1.35). Catalysed by 3-hydroxyacyl-CoA dehydrogenase: OE104_00680.
24) 3-Oxohexanoyl-CoA <=> Butanoyl-CoA + Acetyl-CoA. Acetyl-CoA + Butanoyl-CoA <=> CoA + 3-Oxohexanoyl-CoA (R01177, EC 2.3.1.16, 2.3.1.9). Catalysed by acetyl-CoA C-acetyltransferase: OE104_14095; acetyl-CoA acyltransferase: OE104_00685.
25) Butanoyl-CoA <=> Crotonoyl-CoA. Butanoyl-CoA + FAD <=> FADH2 + Crotonoyl-CoA (R01175, EC 1.3.8.1). Catalysed by butyryl-CoA dehydrogenase: OE104_14110.
26) Crotonoyl-CoA <=> (S)-3-Hydroxybutanoyl-CoA. (S)-3-Hydroxybutanoyl-CoA <=> Crotonoyl-CoA + H2O (R03026, EC 4.2.1.17). Catalysed by enoyl-CoA hydratase: OE104_01055.
27) (S)-3-Hydroxybutanoyl-CoA <=> Acetoacetyl-CoA. (S)-3-Hydroxybutanoyl-CoA + NAD+ <=> Acetoacetyl-CoA + NADH + H+ (R01975, EC 1.1.1.35). Catalysed by 3-hydroxyacyl-CoA dehydrogenase: OE104_00680.
28) Acetoacetyl-CoA <=> Acetyl-CoA. 2 Acetyl-CoA <=> CoA + Acetoacetyl-CoA (R00238, EC 2.3.1.16, 2.3.1.9). Catalysed by acetyl-CoA C-acetyltransferase: OE104_14095; acetyl-CoA acyltransferase: OE104_00685.

Pentose phosphate pathway (Pentose phosphate cycle) (module M00004, partly present)
1) beta-D-Glucose 6-phosphate <=> D-Glucono-1,5-lactone 6-phosphate. beta-D-Glucose 6-phosphate + NADP+ <=> D-Glucono-1,5-lactone 6-phosphate + NADPH + H+ (R02736, EC 1.1.1.363, 1.1.1.49). Catalysed by glucose-6-phosphate 1-dehydrogenase: zwf (OE104_03925). Alternatively: beta-D-Glucose 6-phosphate + NAD+ <=> D-Glucono-1,5-lactone 6-phosphate + NADH + H+ (R10907, EC 1.1.1.363). Catalysed by glucose-6-phosphate 1-dehydrogenase: zwf.
2) D-Glucono-1,5-lactone 6-phosphate <=> 6-Phospho-D-gluconate. Reaction R02035.
3) 6-Phospho-D-gluconate <=> D-Ribulose 5-phosphate. 6-Phospho-D-gluconate + NADP+ <=> D-Ribulose 5-phosphate + CO2 + NADPH + H+ (R01528, EC 1.1.1.44). Catalysed by 6-phosphogluconate dehydrogenase: gnd (OE104_11050), gndA (OE104_12690). Alternatively: 6-Phospho-D-gluconate + NAD+ <=> D-Ribulose 5-phosphate + CO2 + NADH + H+ (R10221, EC 1.1.1.343). Catalysed by 6-phosphogluconate dehydrogenase: gnd, gndA.
4) D-Ribulose 5-phosphate <=> D-Xylulose 5-phosphate. Reaction R01529 (rpe), as in step 4 of module M00007.
5) From the product of step 3: D-Ribulose 5-phosphate <=> D-Ribose 5-phosphate. Reaction R01056 (rpiB), as in step 5 of module M00007.
6) D-Ribose 5-phosphate + D-Xylulose 5-phosphate <=> Sedoheptulose 7-phosphate + D-Glyceraldehyde 3-phosphate. Reaction R01641 (tkt), as in step 3 of module M00007.
7) Sedoheptulose 7-phosphate + D-Glyceraldehyde 3-phosphate <=> D-Erythrose 4-phosphate + D-Fructose 6-phosphate. Reaction R08575 (fsa), as in step 2 of module M00007.
8) D-Erythrose 4-phosphate + D-Xylulose 5-phosphate <=> D-Fructose 6-phosphate + D-Glyceraldehyde 3-phosphate. Reaction R01067 (tkt), as in step 1 of module M00007.
9) D-Fructose 6-phosphate <=> alpha-D-Glucose 6-phosphate. Reaction R13199 (OE104_01245), as in step 2 of module M00001.
10) alpha-D-Glucose 6-phosphate <=> beta-D-Glucose 6-phosphate (R02739, EC 5.3.1.9). Catalysed by glucose-6-phosphate isomerase: OE104_01245.

Tetrahydrofolate biosynthesis, GTP => THF (module M00126, partly present)
1) GTP <=> Formamidopyrimidine nucleoside triphosphate. GTP + H2O <=> Formamidopyrimidine nucleoside triphosphate (R00428, EC 3.5.4.16). Catalysed by GTP cyclohydrolase IA: folE (OE104_04335).
2) Formamidopyrimidine nucleoside triphosphate <=> 2,5-Diaminopyrimidine nucleoside triphosphate. Formamidopyrimidine nucleoside triphosphate + H2O <=> 2,5-Diaminopyrimidine nucleoside triphosphate + Formate (R05046, EC 3.5.4.16). Catalysed by GTP cyclohydrolase IA: folE.
3) 2,5-Diaminopyrimidine nucleoside triphosphate <=> 2,5-Diamino-6-(5'-triphosphoryl-3',4'-trihydroxy-2'-oxopentyl)-amino-4-oxopyrimidine (R05048, EC 3.5.4.16). Catalysed by GTP cyclohydrolase IA: folE.
4) 2,5-Diamino-6-(5'-triphosphoryl-3',4'-trihydroxy-2'-oxopentyl)-amino-4-oxopyrimidine <=> 7,8-Dihydroneopterin 3'-triphosphate. 7,8-Dihydroneopterin 3'-triphosphate + H2O <=> 2,5-Diamino-6-(5'-triphosphoryl-3',4'-trihydroxy-2'-oxopentyl)-amino-4-oxopyrimidine (R04639, EC 3.5.4.16). Catalysed by GTP cyclohydrolase IA: folE.
5) 7,8-Dihydroneopterin 3'-triphosphate <=> Dihydroneopterin phosphate. Reaction R04638.
6) Dihydroneopterin phosphate <=> 7,8-Dihydroneopterin. Reaction R04621.
7) 7,8-Dihydroneopterin <=> 6-(Hydroxymethyl)-7,8-dihydropterin. 7,8-Dihydroneopterin <=> Glycolaldehyde + 6-(Hydroxymethyl)-7,8-dihydropterin (R03504, EC 4.1.2.25). Catalysed by 7,8-dihydroneopterin aldolase/epimerase/oxygenase: folB (OE104_13140).
8) 6-(Hydroxymethyl)-7,8-dihydropterin <=> 6-Hydroxymethyl-7,8-dihydropterin diphosphate. ATP + 6-(Hydroxymethyl)-7,8-dihydropterin <=> AMP + 6-Hydroxymethyl-7,8-dihydropterin diphosphate (R03503, EC 2.7.6.3). Catalysed by 2-amino-4-hydroxy-6-hydroxymethyldihydropteridine diphosphokinase: folK (OE104_13135).
9) From the product of step 7: 6-(Hydroxymethyl)-7,8-dihydropterin <=> Dihydropteroate. 6-(Hydroxymethyl)-7,8-dihydropterin + 4-Aminobenzoate <=> Dihydropteroate + H2O (R03066, EC 2.5.1.15). Catalysed by dihydropteroate synthase: folP (OE104_13145).
10) From the product of step 8: 6-Hydroxymethyl-7,8-dihydropterin diphosphate <=> Dihydropteroate. 6-Hydroxymethyl-7,8-dihydropterin diphosphate + 4-Aminobenzoate <=> Diphosphate + Dihydropteroate (R03067, EC 2.5.1.15). Catalysed by dihydropteroate synthase: folP.
11) Dihydropteroate <=> Dihydrofolate. ATP + Dihydropteroate + L-Glutamate <=> ADP + Orthophosphate + Dihydrofolate (R02237, EC 6.3.2.12, 6.3.2.17). Catalysed by dihydrofolate synthase / folylpolyglutamate synthase: OE104_02555.
12) Dihydrofolate <=> Tetrahydrofolate. Reaction R00936 or R00939.

Heme biosynthesis, plants and bacteria, glutamate => heme (module M00121, partly present)
1) L-Glutamate <=> L-Glutamyl-tRNA(Glu). tRNA(Glu) + L-Glutamate + ATP <=> L-Glutamyl-tRNA(Glu) + Diphosphate + AMP (R05578, EC 6.1.1.24). Catalysed by nondiscriminating glutamyl-tRNA synthetase: gltX (OE104_13000).
2) L-Glutamyl-tRNA(Glu) <=> (S)-4-Amino-5-oxopentanoate. L-Glutamyl-tRNA(Glu) + NADPH + H+ <=> (S)-4-Amino-5-oxopentanoate + tRNA(Glu) + NADP+ (R04109, EC 1.2.1.70). Catalysed by glutamyl-tRNA reductase: hemA (OE104_02505).
3) (S)-4-Amino-5-oxopentanoate <=> 5-Aminolevulinate. Reaction R02272.
4) 5-Aminolevulinate <=> Porphobilinogen. 2 5-Aminolevulinate <=> Porphobilinogen + 2 H2O (R00036, EC 4.2.1.24). Catalysed by porphobilinogen synthase: hemB (OE104_02525).
5) Porphobilinogen <=> Hydroxymethylbilane. 4 Porphobilinogen + H2O <=> Hydroxymethylbilane + 4 Ammonia (R00084, EC 2.5.1.61). Catalysed by hydroxymethylbilane synthase: hemC (OE104_02515).
6) Hydroxymethylbilane <=> Uroporphyrinogen III. Hydroxymethylbilane <=> Uroporphyrinogen III + H2O (R03165, EC 4.2.1.75). Catalysed by uroporphyrinogen-III synthase: OE104_02520.
7) Uroporphyrinogen III <=> Coproporphyrinogen III. Uroporphyrinogen III <=> Coproporphyrinogen III + 4 CO2 (R03197, EC 4.1.1.37). Catalysed by uroporphyrinogen decarboxylase: hemE (OE104_08645).
8) Coproporphyrinogen III <=> Protoporphyrinogen IX. Coproporphyrinogen III + 2 S-Adenosyl-L-methionine <=> Protoporphyrinogen IX + 2 CO2 + 2 L-Methionine + 2 5'-Deoxyadenosine (R06895, EC 1.3.98.3). Catalysed by oxygen-independent coproporphyrinogen III oxidase: hemW (OE104_03250).
9) Protoporphyrinogen IX <=> Protoporphyrin. Protoporphyrinogen IX + 3 Oxygen <=> Protoporphyrin + 3 Hydrogen peroxide (R03222, EC 1.3.3.4). Catalysed by protoporphyrinogen/coproporphyrinogen III oxidase: hemG (OE104_10665).
10) Protoporphyrin <=> Heme. Protoporphyrin + Fe2+ <=> Heme + 2 H+ (R00310, EC 4.98.1.1). Catalysed by protoporphyrin/coproporphyrin ferrochelatase: hemH (OE104_08640).

C5 isoprenoid biosynthesis, non-mevalonate pathway (module M00096, partly present)
1) D-Glyceraldehyde 3-phosphate + Pyruvate <=> 1-Deoxy-D-xylulose 5-phosphate. Pyruvate + D-Glyceraldehyde 3-phosphate <=> 1-Deoxy-D-xylulose 5-phosphate + CO2 (R05636, EC 2.2.1.7). Catalysed by 1-deoxy-D-xylulose-5-phosphate synthase: dxs (OE104_03805).
2) 1-Deoxy-D-xylulose 5-phosphate <=> 2-C-Methyl-D-erythritol 4-phosphate. 2-C-Methyl-D-erythritol 4-phosphate + NADP+ <=> 1-Deoxy-D-xylulose 5-phosphate + NADPH + H+ (R05688, EC 1.1.1.267). Catalysed by 1-deoxy-D-xylulose-5-phosphate reductoisomerase: dxr (OE104_05365).
3) 2-C-Methyl-D-erythritol 4-phosphate <=> 4-(Cytidine 5'-diphospho)-2-C-methyl-D-erythritol. 2-C-Methyl-D-erythritol 4-phosphate + CTP <=> 4-(Cytidine 5'-diphospho)-2-C-methyl-D-erythritol + Diphosphate (R05633, EC 2.7.7.60). Catalysed by 2-C-methyl-D-erythritol 4-phosphate cytidylyltransferase: ispD (OE104_13010).
4) 4-(Cytidine 5'-diphospho)-2-C-methyl-D-erythritol <=> 2-Phospho-4-(cytidine 5'-diphospho)-2-C-methyl-D-erythritol. 4-(Cytidine 5'-diphospho)-2-C-methyl-D-erythritol + ATP <=> 2-Phospho-4-(cytidine 5'-diphospho)-2-C-methyl-D-erythritol + ADP (R05634, EC 2.7.1.148). Catalysed by 4-diphosphocytidyl-2-C-methyl-D-erythritol kinase: ispE (OE104_13275).
5) 2-Phospho-4-(cytidine 5'-diphospho)-2-C-methyl-D-erythritol <=> 2-C-Methyl-D-erythritol 2,4-cyclodiphosphate. 2-Phospho-4-(cytidine 5'-diphospho)-2-C-methyl-D-erythritol <=> 2-C-Methyl-D-erythritol 2,4-cyclodiphosphate + CMP (R05637, EC 4.6.1.12). Catalysed by 2-C-methyl-D-erythritol 2,4-cyclodiphosphate synthase: ispF (OE104_13005).
6) 2-C-Methyl-D-erythritol 2,4-cyclodiphosphate <=> 1-Hydroxy-2-methyl-2-butenyl 4-diphosphate. 2-C-Methyl-D-erythritol 2,4-cyclodiphosphate + 2 Reduced ferredoxin <=> 1-Hydroxy-2-methyl-2-butenyl 4-diphosphate + H2O + 2 Oxidized ferredoxin (R08689, EC 1.17.7.1). Catalysed by (E)-4-hydroxy-3-methylbut-2-enyl-diphosphate synthase: ispG (OE104_03480). Alternatively: 1-Hydroxy-2-methyl-2-butenyl 4-diphosphate + H2O + Oxidized flavodoxin <=> 2-C-Methyl-D-erythritol 2,4-cyclodiphosphate + Reduced flavodoxin (R10859, EC 1.17.7.3). Catalysed by (E)-4-hydroxy-3-methylbut-2-enyl-diphosphate synthase: ispG.
7) 1-Hydroxy-2-methyl-2-butenyl 4-diphosphate <=> Isopentenyl diphosphate. Reaction R05884.
8) Isopentenyl diphosphate <=> Dimethylallyl diphosphate. Reaction R01123.

Heme biosynthesis, bacteria, glutamyl-tRNA => coproporphyrin III => heme (module M00926, partly present)
1) L-Glutamyl-tRNA(Glu) <=> (S)-4-Amino-5-oxopentanoate. Reaction R04109 (hemA), as in step 2 of module M00121.
2) (S)-4-Amino-5-oxopentanoate <=> 5-Aminolevulinate. Reaction R02272.
3) 5-Aminolevulinate <=> Porphobilinogen. Reaction R00036 (hemB), as in step 4 of module M00121.
4) Porphobilinogen <=> Hydroxymethylbilane. Reaction R00084 (hemC), as in step 5 of module M00121.
5) Hydroxymethylbilane <=> Uroporphyrinogen III. Reaction R03165 (OE104_02520), as in step 6 of module M00121.
6) Uroporphyrinogen III <=> Coproporphyrinogen III. Reaction R03197 (hemE), as in step 7 of module M00121.
7) Coproporphyrinogen III <=> Coproporphyrin III. Coproporphyrinogen III + 3 Oxygen <=> Coproporphyrin III + 3 Hydrogen peroxide (R04178, EC 1.3.3.15). Catalysed by protoporphyrinogen/coproporphyrinogen III oxidase: hemG.
8) Coproporphyrin III <=> Fe-coproporphyrin III. Fe-coproporphyrin III + 2 H+ <=> Coproporphyrin III + Fe2+ (R11329, EC 4.99.1.9). Catalysed by protoporphyrin/coproporphyrin ferrochelatase: hemH.
9) Fe-coproporphyrin III <=> Heme. Reaction R11522.

Pimeloyl-ACP biosynthesis, BioC-BioH pathway, malonyl-ACP => pimeloyl-ACP (module M00572, partly present)
1) Malonyl-[acyl-carrier protein] <=> Malonyl-[acp] methyl ester. Reaction R09543.
2) Malonyl-[acp] methyl ester <=> 3-Ketoglutaryl-[acp] methyl ester. Malonyl-[acp] methyl ester + Malonyl-[acyl-carrier protein] <=> 3-Ketoglutaryl-[acp] methyl ester + CO2 + Acyl-carrier protein (R10115, EC 2.3.1.179). Catalysed by 3-oxoacyl-[acyl-carrier-protein] synthase II: fabF.
3) 3-Ketoglutaryl-[acp] methyl ester <=> 3-Hydroxyglutaryl-[acp] methyl ester. Reaction R10116.
4) 3-Hydroxyglutaryl-[acp] methyl ester <=> Enoylglutaryl-[acp] methyl ester. 3-Hydroxyglutaryl-[acp] methyl ester <=> Enoylglutaryl-[acp] methyl ester + H2O (R10117, EC 4.2.1.59). Catalysed by 3-hydroxyacyl-[acyl-carrier-protein] dehydratase: fabZ.
5) Enoylglutaryl-[acp] methyl ester <=> Glutaryl-[acp] methyl ester. Enoylglutaryl-[acp] methyl ester + NADPH + H+ <=> Glutaryl-[acp] methyl ester + NADP+ (R10118, EC 1.3.1.10). Catalysed by enoyl-[acyl-carrier protein] reductase I: fabI.
6) Glutaryl-[acp] methyl ester <=> 3-Ketopimeloyl-[acp] methyl ester. Glutaryl-[acp] methyl ester + Malonyl-[acyl-carrier protein] <=> 3-Ketopimeloyl-[acp] methyl ester + CO2 + Acyl-carrier protein (R10119, EC 2.3.1.179). Catalysed by 3-oxoacyl-[acyl-carrier-protein] synthase II: fabF.
7) 3-Ketopimeloyl-[acp] methyl ester <=> 3-Hydroxypimeloyl-[acp] methyl ester. Reaction R10120.
8) 3-Hydroxypimeloyl-[acp] methyl ester <=> Enoylpimeloyl-[acp] methyl ester. 3-Hydroxypimeloyl-[acp] methyl ester <=> Enoylpimeloyl-[acp] methyl ester + H2O (R10121, EC 4.2.1.59). Catalysed by 3-hydroxyacyl-[acyl-carrier-protein] dehydratase: fabZ.
9) Enoylpimeloyl-[acp] methyl ester <=> Pimeloyl-[acyl-carrier protein] methyl ester. Enoylpimeloyl-[acp] methyl ester + NADPH + H+ <=> Pimeloyl-[acyl-carrier protein] methyl ester + NADP+ (R10122, EC 1.3.1.10). Catalysed by enoyl-[acyl-carrier protein] reductase I: fabI.
10) Pimeloyl-[acyl-carrier protein] methyl ester <=> Pimeloyl-[acyl-carrier protein]. Reaction R09725.

Methylcitrate cycle (module M00982, partly present)
1) Oxaloacetate + Propanoyl-CoA <=> 2-Methylcitrate. 2-Methylcitrate + CoA <=> Propanoyl-CoA + Oxaloacetate + H2O (R00931, EC 2.3.3.5). Catalysed by 2-methylcitrate synthase: citZ.
2) 2-Methylcitrate <=> 2-Methyl-trans-aconitate. Reaction R11263.
3) 2-Methyl-trans-aconitate <=> (Z)-But-2-ene-1,2,3-tricarboxylate. Reaction R11264.
4) (Z)-But-2-ene-1,2,3-tricarboxylate <=> (2S,3R)-3-Hydroxybutane-1,2,3-tricarboxylate. (2S,3R)-3-Hydroxybutane-1,2,3-tricarboxylate <=> (Z)-But-2-ene-1,2,3-tricarboxylate + H2O (R04425, EC 4.2.1.99). Catalysed by aconitate hydratase A / 2-methylisocitrate dehydratase: acnA.
5) (2S,3R)-3-Hydroxybutane-1,2,3-tricarboxylate <=> Succinate. Reaction R00409.
6) Succinate <=> Fumarate. Reaction R02164 (sdhA, sdhB, OE104_02405), as in step 8 of module M00009.
7) Fumarate <=> (S)-Malate. Reaction R01082 (fumC), as in step 9 of module M00009.
8) (S)-Malate <=> Oxaloacetate. Reaction R00342 (mdh), as in step 10 of module M00009. Alternatively: Reaction R00361 (OE104_07575), as in step 10 of module M00009.

Deoxyribonucleotide biosynthesis, ADP/GDP/CDP/UDP => dATP/dGTP/dCTP/dUTP (module M00053, partly present)
1) ADP <=> dADP. Reaction R02017.
2) dADP <=> dATP. ATP + dADP <=> ADP + dATP (R01137, EC 2.7.4.6). Catalysed by nucleoside-diphosphate kinase: ndk.
3) New starting compound: GDP <=> dGDP. Reaction R02019.
4) dGDP <=> dGTP. ATP + dGDP <=> ADP + dGTP (R01857, EC 2.7.4.6). Catalysed by nucleoside-diphosphate kinase: ndk.
5) New starting compound: CDP <=> dCDP. Reaction R02024.
6) dCDP <=> dCTP. ATP + dCDP <=> ADP + dCTP (R02326, EC 2.7.4.6). Catalysed by nucleoside-diphosphate kinase: ndk.
7) New starting compound: UDP <=> dUDP. Reaction R02018.
8) dUDP <=> dUTP. ATP + dUDP <=> ADP + dUTP (R02331, EC 2.7.4.6). Catalysed by nucleoside-diphosphate kinase: ndk.

Cysteine biosynthesis, methionine => cysteine (module M00609, partly present)
1) L-Methionine <=> S-Adenosyl-L-methionine. Orthophosphate + Diphosphate + S-Adenosyl-L-methionine <=> ATP + L-Methionine + H2O (R00177, EC 2.5.1.6). Catalysed by S-adenosylmethionine synthetase: metK (OE104_01570).
2) S-Adenosyl-L-methionine <=> S-Adenosyl-L-homocysteine (R10404, EC 2.1.1.-). Catalysed by putative AdoMet-dependent methyltransferase: OE104_07860.
3) S-Adenosyl-L-homocysteine <=> S-Ribosyl-L-homocysteine. S-Adenosyl-L-homocysteine + H2O <=> S-Ribosyl-L-homocysteine + Adenine (R00194, EC 3.2.2.9). Catalysed by adenosylhomocysteine nucleosidase: mtnN (OE104_02880), OE104_12070.
4) S-Ribosyl-L-homocysteine <=> L-Homocysteine. S-Ribosyl-L-homocysteine <=> (S)-4,5-Dihydroxypentane-2,3-dione + L-Homocysteine (R01291, EC 4.4.1.21). Catalysed by S-ribosylhomocysteine lyase: OE104_06905.
5) L-Homocysteine <=> L-Cystathionine. Reaction R10305.
6) L-Cystathionine <=> L-Cysteine. Reaction R01001.

Molybdenum cofactor biosynthesis, GTP => molybdenum cofactor (module M00880, partly present)
1) GTP <=> (8S)-3',8-Cyclo-7,8-dihydroguanosine 5'-triphosphate. GTP + S-Adenosyl-L-methionine + Reduced acceptor <=> (8S)-3',8-Cyclo-7,8-dihydroguanosine 5'-triphosphate + 5'-Deoxyadenosine + L-Methionine + Acceptor (R09394, EC 4.1.99.22). Catalysed by GTP 3',8-cyclase: moaA (OE104_12300).
2) (8S)-3',8-Cyclo-7,8-dihydroguanosine 5'-triphosphate <=> Precursor Z. (8S)-3',8-Cyclo-7,8-dihydroguanosine 5'-triphosphate + H2O <=> Precursor Z + Diphosphate (R11372, EC 4.6.1.17). Catalysed by cyclic pyranopterin monophosphate synthase: moaC (OE104_12355).
3) Precursor Z <=> Molybdopterin. Precursor Z + 2 Thiocarboxy-[sulfur-carrier protein] <=> Molybdopterin + 2 Sulfur-carrier protein (R09395, EC 2.8.1.12). Catalysed by molybdopterin synthase catalytic subunit: OE104_12315.
4) Molybdopterin <=> Adenylated molybdopterin. ATP + Molybdopterin <=> Diphosphate + Adenylated molybdopterin (R09726, EC 2.7.7.75). Catalysed by molybdopterin adenylyltransferase: OE104_12340.
5) Adenylated molybdopterin <=> Molybdoenzyme molybdenum cofactor. Reaction R09735.

Pyrimidine ribonucleotide biosynthesis, UMP => UDP/UTP,CDP/CTP (module M00052, partly present)
1) UMP <=> UDP. ATP + UMP <=> ADP + UDP (R00158, EC 2.7.4.22). Catalysed by uridylate kinase: pyrH (OE104_05345).
2) UDP <=> UTP. ATP + UDP <=> ADP + UTP (R00156, EC 2.7.4.6). Catalysed by nucleoside-diphosphate kinase: ndk.
3) UTP <=> CTP. Reaction R00571 or R00573.
4) CTP <=> CDP. ATP + CDP <=> ADP + CTP (R00570, EC 2.7.4.6). Catalysed by nucleoside-diphosphate kinase: ndk.

C1-unit interconversion, prokaryotes (module M00140, partly present)
1) Tetrahydrofolate <=> 5,10-Methylenetetrahydrofolate. 5,10-Methylenetetrahydrofolate + Glycine + H2O <=> Tetrahydrofolate + L-Serine (R00945, EC 2.1.2.1). Catalysed by glycine hydroxymethyltransferase: OE104_14230.
2) 5,10-Methylenetetrahydrofolate <=> 5,10-Methenyltetrahydrofolate. 5,10-Methylenetetrahydrofolate + NADP+ <=> 5,10-Methenyltetrahydrofolate + NADPH (R01220, EC 1.5.1.5). Catalysed by methylenetetrahydrofolate dehydrogenase (NADP+) / methenyltetrahydrofolate cyclohydrolase: folD (OE104_03780).
3) 5,10-Methenyltetrahydrofolate <=> 10-Formyltetrahydrofolate. 5,10-Methenyltetrahydrofolate + H2O <=> 10-Formyltetrahydrofolate + H+ (R01655, EC 3.5.4.9). Catalysed by methylenetetrahydrofolate dehydrogenase (NADP+) / methenyltetrahydrofolate cyclohydrolase: folD.
4) 10-Formyltetrahydrofolate <=> Tetrahydrofolate. Reaction R00943.

Propanoyl-CoA metabolism, propanoyl-CoA => succinyl-CoA (module M00741, partly present)
1) Propanoyl-CoA <=> (S)-Methylmalonyl-CoA. ATP + Propanoyl-CoA + HCO3- <=> ADP + Orthophosphate + (S)-Methylmalonyl-CoA (R01859, EC 6.4.1.3). Catalysed by propionyl-CoA carboxylase beta subunit: OE104_03905.
2) (S)-Methylmalonyl-CoA <=> (R)-Methylmalonyl-CoA. (R)-Methylmalonyl-CoA <=> (S)-Methylmalonyl-CoA (R02765, EC 5.1.99.1). Catalysed by methylmalonyl-CoA/ethylmalonyl-CoA epimerase: mce (OE104_03900).
3) (R)-Methylmalonyl-CoA <=> Succinyl-CoA (R00833, EC 5.4.99.2). Catalysed by methylmalonyl-CoA mutase: OE104_03875, scpA (OE104_03880).

Pantothenate biosynthesis, 2-oxoisovalerate/spermine => pantothenate (module M00913, partly present)
1) 3-Methyl-2-oxobutanoic acid <=> 2-Dehydropantoate. 5,10-Methylenetetrahydrofolate + 3-Methyl-2-oxobutanoic acid + H2O <=> Tetrahydrofolate + 2-Dehydropantoate (R01226, EC 2.1.2.11). Catalysed by 3-methyl-2-oxobutanoate hydroxymethyltransferase: panB (OE104_04470).
2) 2-Dehydropantoate <=> (R)-Pantoate. Reaction R02472.
3) New starting compound: Spermine <=> 3-Aminopropanal. Reaction R09076.
4) 3-Aminopropanal <=> beta-Alanine. 3-Aminopropanal + NAD+ + H2O <=> beta-Alanine + NADH + H+ (R00904, EC 1.2.1.3). Catalysed by aldehyde dehydrogenase (NAD+): OE104_09250.
5) (R)-Pantoate + beta-Alanine <=> Pantothenate. ATP + (R)-Pantoate + beta-Alanine <=> AMP + Diphosphate + Pantothenate (R02473, EC 6.3.2.1). Catalysed by pantoate--beta-alanine ligase: panC (OE104_04475).

Polyamine biosynthesis, arginine => agmatine => putrescine => spermidine (module M00133, partly present)
1) L-Arginine <=> Agmatine. Reaction R00566.
2) Agmatine <=> Putrescine. Reaction R01157.
3) New starting compound: S-Adenosyl-L-methionine <=> S-Adenosylmethioninamine. S-Adenosyl-L-methionine + H+ <=> S-Adenosylmethioninamine + CO2 (R00178, EC 4.1.1.50). Catalysed by S-adenosylmethionine decarboxylase: speD (OE104_02220).
4) S-Adenosylmethioninamine + Putrescine <=> Spermidine. S-Adenosylmethioninamine + Putrescine <=> 5'-Methylthioadenosine + Spermidine (R01920, EC 2.5.1.16). Catalysed by spermidine synthase: speE (OE104_14005).
